# Arginine biosynthesis - Candidatus Carsonella ruddii (Diaphorina cf. continua)
KEGG pathway crr00220
Organism: Candidatus Carsonella ruddii (Diaphorina cf. continua) (Prokaryotes > Bacteria > other Gammaproteobacteria > Carsonella)
Derived from the reference map by orthology, which does not show that the pathway is active here.
Class: Metabolism > Amino acid metabolism

## Arginine biosynthesis, ornithine => arginine (module M00844, complete in this genome)
Step 1: Carbamoyl phosphate + L-Ornithine => L-Citrulline. Carbamoyl phosphate + L-Ornithine <=> Orthophosphate + L-Citrulline (R01398, EC 2.1.3.3). Catalysed by ornithine carbamoyltransferase: argF (CRDco_0110).
Step 2: L-Citrulline + L-Aspartate => N-(L-Arginino)succinate. ATP + L-Citrulline + L-Aspartate <=> AMP + Diphosphate + N-(L-Arginino)succinate (R01954, EC 6.3.4.5). Catalysed by argininosuccinate synthase: argG (CRDco_1170).
Step 3: N-(L-Arginino)succinate => L-Arginine + Fumarate. N-(L-Arginino)succinate <=> Fumarate + L-Arginine (R01086, EC 4.3.2.1). Catalysed by argininosuccinate lyase: argH (CRDco_1870).

## Further reactions
- L-Glutamine => Carbamoyl phosphate. 2 ATP + L-Glutamine + HCO3- + H2O <=> 2 ADP + Orthophosphate + L-Glutamate + Carbamoyl phosphate (R00575, EC 6.3.5.5). Catalysed by carbamoyl-phosphate synthase large subunit: carB (CRDco_0780).
- L-Glutamine => Ammonia. L-Glutamine + H2O <=> L-Glutamate + Ammonia (R00256, EC 6.3.5.5). Catalysed by carbamoyl-phosphate synthase large subunit: carB.

## Modules complete in this genome
- Arginine biosynthesis, ornithine => arginine (M00844)
